One subsystem of Path2Models BMID000000142203, a genome-scale metabolic model of Bacillus thuringiensis HD-771: 19 reactions and 20 genes.
The model assigns no subsystems; reactions are grouped by the KEGG pathway of their KEGG reaction, so a group may be only a fragment of its pathway. Arrows are two-way because the pipeline did not curate directions.

1. (S)-3-Hydroxybutanoyl-CoA hydro-lyase, EC 4.2.1.-, 4.2.1.116, 4.2.1.17, 4.2.1.55
   H2O + crotonoyl-CoA(4-) <-> (S)-3-hydroxybutanoyl-CoA(4-)  (intracellular)
   Genes: BTG_26260

2. (S)-3-Hydroxybutanoyl-CoA:NAD+ oxidoreductase, EC 1.1.1.157, 1.1.1.211, 1.1.1.35
   H(+) + NADH(2-) + acetoacetyl-CoA(4-) <-> (S)-3-hydroxybutanoyl-CoA(4-) + NAD(+)  (intracellular)
   Genes: BTG_23570 or BTG_21660

3. 2-oxoadipate dehydrogenase complex, EC 1.2.1.52, 1.2.4.2, 1.8.1.4, 2.3.1.61
   CoA + 2-oxoadipate(2-) + NAD(+) <-> NADH(2-) + CO(2) + glutaryl-CoA(5-)  (intracellular)
   Genes: BTG_14475

4. 3-(indol-3-yl)pyruvate carboxy-lyase [(2-indol-3-yl)acetaldehyde-forming], EC 4.1.1.43, 4.1.1.74
   H(+) + 3-(indol-3-yl)pyruvate <-> CO(2) + indole-3-acetaldehyde  (intracellular)
   Genes: BTG_07830

5. Tryptamine:oxygen oxidoreductase(deaminating), EC 1.4.3.21, 1.4.3.22, 1.4.3.4
   H(+) + H2O + dioxygen + tryptaminium <-> H(+) + NH4(+) + hydrogen peroxide + indole-3-acetaldehyde  (intracellular)
   Genes: BTG_09870 or BTG_10320

6. 5-Hydroxykynurenamine:oxygen oxidoreductase(deaminating)(flavin-containing), EC 1.4.3.4
   H2O + 5-hydroxykynurenamine + dioxygen <-> NH4(+) + H2O + hydrogen peroxide + quinoline-4,6-diol  (intracellular)
   Genes: BTG_09870 or BTG_10320

7. 3-Hydroxykynurenamine:oxygen oxidoreductase(deaminating)(flavin-containing), EC 1.4.3.4
   dioxygen + 3-Hydroxykynurenamine <-> NH4(+) + hydrogen peroxide + quinoline-4,8-diol  (intracellular)
   Genes: BTG_09870 or BTG_10320

8. 5-Hydroxytryptamine:oxygen oxidoreductase(deaminating)(flavin-containing), EC 1.4.3.21, 1.4.3.22, 1.4.3.4
   H(+) + H2O + serotonin + dioxygen <-> H(+) + (5-hydroxyindol-3-yl)acetaldehyde + NH4(+) + hydrogen peroxide  (intracellular)
   Genes: BTG_09870 or BTG_10320

9. Indole-3-acetamide amidohydrolase, EC 3.5.1.4
   H2O + indole-3-acetamide <-> NH4(+) + indole-3-acetate  (intracellular)
   Genes: BTG_06750 or BTG_09650 or BTG_10335

10. Acetyl-CoA:acetyl-CoA C-acetyltransferase, EC 2.3.1.16, 2.3.1.9
   CoA + acetoacetyl-CoA(4-) <-> 2 acetyl-CoA(4-)  (intracellular)
   Genes: BTG_01225 or BTG_21655 or BTG_29305

11. R02670, EC 1.11.1.21, 1.11.1.6
   2 H(+) + 2 hydrogen peroxide + 2 superoxide + Cinnavalininate <-> 2 3-hydroxyanthranilate + 4 dioxygen  (intracellular)
   Genes: BTG_04300 or BTG_14975 or BTG_17000

12. 3-Hydroxy-L-kynurenine hydrolase, EC 3.7.1.3
   H2O + 3-hydroxy-L-kynurenine zwitterion <-> H(+) + L-alanine zwitterion + 3-hydroxyanthranilate  (intracellular)
   Genes: BTG_05900

13. Formylkynurenine hydrolase, EC 3.7.1.3
   H(+) + N-formylanthranilate + L-alanine zwitterion <-> N-formyl-L-kynurenine zwitterion + H2O  (intracellular)
   Genes: BTG_05900

14. N-Formyl-L-kynurenine amidohydrolase, EC 3.5.1.9
   H(+) + L-kynurenine zwitterion + formate <-> N-formyl-L-kynurenine zwitterion + H2O  (intracellular)
   Genes: BTG_05905

15. L-tryptophan:oxygen 2,3-oxidoreductase (decyclizing), EC 1.13.11.11, 1.13.11.52
   dioxygen + L-tryptophan zwitterion <-> N-formyl-L-kynurenine zwitterion  (intracellular)
   Genes: BTG_05910

16. L-Kynurenine hydrolase, EC 3.7.1.3
   H2O + L-kynurenine zwitterion <-> H(+) + anthranilate + L-alanine zwitterion  (intracellular)
   Genes: BTG_05900

17. N-Formylanthranilate amidohydrolase, EC 3.5.1.9
   H2O + N-formylanthranilate <-> H(+) + anthranilate + formate  (intracellular)
   Genes: BTG_05905

18. Aryl-formylamine amidohydrolase, EC 3.5.1.9
   H2O + 5-hydroxy-N-formylkynurenine <-> H(+) + 5-hydroxy-L-kynurenine + formate  (intracellular)
   Genes: BTG_05905

19. substrate,reduced-flaboprotein:oxygen oxidoreductase (RH-hydroxylating or -epoxidizing), EC 1.14.14.1
   H2O + an oxidized flavoprotein + 6-hydroxymelatonin <-> melatonin + a reduced flavoprotein + dioxygen  (intracellular)
   Genes: BTG_03315

Subsystem: Tryptophan metabolism